Transport, extracellular in Staphylococcus aureus M0946 (part 1 of 2)
Subsystem of AGORA2 Staphylococcus aureus M0946, a genome-scale metabolic model of Staphylococcus aureus M0946, version 2.01. It holds 183 reactions and 148 genes.

1. 2-Oxobutanoate transport via proton symport, reversible
   2-Oxobutanoate [extracellular space] + H+ [extracellular space] <=> 2-Oxobutanoate [cytosol] + H+ [cytosol]

2. Acetaldehyde Reversible Transport
   Acetaldehyde [extracellular space] <=> Acetaldehyde [cytosol]

3. N-Acetyl-D-glucosamine transport via PEP:Pyr PTS, EC 2.7.1.69
   N-acetyl-D-glucosamine [extracellular space] + Phosphoenolpyruvate [cytosol] => N-acetyl-D-glucosamine 6-phosphate(2-) [cytosol] + Pyruvate [cytosol]
   Genes: unknown gene and WUK_RS15585 and (WUK_RS05755 or WUK_RS11990) and (WUK_RS11990 or WUK_RS05755)

4. N-acetylneuraminic acid uptake via ABC transporter
   N-acetylneuraminate [extracellular space] + ATP [cytosol] + H2O [cytosol] => N-acetylneuraminate [cytosol] + ADP [cytosol] + H+ [cytosol] + phosphate [cytosol]

5. R acetoin diffusion
   (R)-Acetoin [extracellular space] <=> (R)-Acetoin [cytosol]

6. acetate transporter
   Acetate [extracellular space] <=> Acetate [cytosol]

7. Adenosine Transport Cnt3
   Adenosine [extracellular space] + H+ [extracellular space] <=> Adenosine [cytosol] + H+ [cytosol]
   Genes: WUK_RS18125

8. 2-oxoglutarate reversible transport via symport
   2-Oxoglutarate [extracellular space] + H+ [extracellular space] <=> 2-Oxoglutarate [cytosol] + H+ [cytosol]
   Genes: WUK_RS07080

9. L-alanyl-L-aspartate transport via ABC system
   L-alanyl-L-aspartate [extracellular space] + ATP [cytosol] + H2O [cytosol] => ADP [cytosol] + L-alanyl-L-aspartate [cytosol] + H+ [cytosol] + phosphate [cytosol]
   Genes: (WUK_RS16075 or WUK_RS16105) or (WUK_RS16065 or WUK_RS16115) or (WUK_RS16080 or WUK_RS16110) or WUK_RS08125 or (WUK_RS16085 or WUK_RS16095 or WUK_RS16100 or WUK_RS05895)

10. L-alanyl-L-glutamine transport via ABC system
   L-alanyl-L-glutamine [extracellular space] + ATP [cytosol] + H2O [cytosol] => ADP [cytosol] + L-alanyl-L-glutamine [cytosol] + H+ [cytosol] + phosphate [cytosol]
   Genes: (WUK_RS16105 or WUK_RS16075) or (WUK_RS16065 or WUK_RS16115) or (WUK_RS16080 or WUK_RS16110) or WUK_RS08125 or (WUK_RS16085 or WUK_RS16095 or WUK_RS16100 or WUK_RS05895)

11. L-alanyl-L-glutamate transport via ABC system
   L-alanyl-L-glutamate [extracellular space] + ATP [cytosol] + H2O [cytosol] => ADP [cytosol] + L-alanyl-L-glutamate [cytosol] + H+ [cytosol] + phosphate [cytosol]
   Genes: (WUK_RS16075 or WUK_RS16105) or (WUK_RS16065 or WUK_RS16115) or (WUK_RS16110 or WUK_RS16080) or WUK_RS08125 or (WUK_RS16085 or WUK_RS16100 or WUK_RS05895 or WUK_RS16095)

12. L-alanylglycine transport via ABC system
   L-alanylglycine [extracellular space] + ATP [cytosol] + H2O [cytosol] => ADP [cytosol] + L-alanylglycine [cytosol] + H+ [cytosol] + phosphate [cytosol]
   Genes: (WUK_RS16105 or WUK_RS16075) or (WUK_RS16115 or WUK_RS16065) or (WUK_RS16110 or WUK_RS16080) or WUK_RS08125 or (WUK_RS16085 or WUK_RS16095 or WUK_RS16100 or WUK_RS05895)

13. L-alanyl-L-histidine transport via ABC system
   L-alanyl-L-histidine [extracellular space] + ATP [cytosol] + H2O [cytosol] => ADP [cytosol] + L-alanyl-L-histidine [cytosol] + H+ [cytosol] + phosphate [cytosol]
   Genes: (WUK_RS16075 or WUK_RS16105) or (WUK_RS16065 or WUK_RS16115) or (WUK_RS16110 or WUK_RS16080) or WUK_RS08125 or (WUK_RS16085 or WUK_RS16100 or WUK_RS05895 or WUK_RS16095)

14. L-alanyl-L-leucine transport via ABC system
   L-alanyl-L-leucine [extracellular space] + ATP [cytosol] + H2O [cytosol] => ADP [cytosol] + L-alanyl-L-leucine [cytosol] + H+ [cytosol] + phosphate [cytosol]
   Genes: (WUK_RS16105 or WUK_RS16075) or (WUK_RS16065 or WUK_RS16115) or (WUK_RS16080 or WUK_RS16110) or WUK_RS08125 or (WUK_RS16085 or WUK_RS16095 or WUK_RS16100 or WUK_RS05895)

15. Transport of Alanine via Pat4
   L-alanine [extracellular space] <=> L-alanine [cytosol]
   Genes: 1169255.3.777.peg or 1169255.3.1536.peg

16. L-alanyl-L-threonine transport via ABC system
   L-alanyl-L-threonine [extracellular space] + ATP [cytosol] + H2O [cytosol] => ADP [cytosol] + L-alanyl-L-threonine [cytosol] + H+ [cytosol] + phosphate [cytosol]
   Genes: (WUK_RS16105 or WUK_RS16075) or (WUK_RS16065 or WUK_RS16115) or (WUK_RS16080 or WUK_RS16110) or WUK_RS08125 or (WUK_RS16085 or WUK_RS05895 or WUK_RS16100 or WUK_RS16095)

17. L-alanine transport in via proton symport
   L-alanine [extracellular space] + H+ [extracellular space] => L-alanine [cytosol] + H+ [cytosol]
   Genes: WUK_RS14120

18. Alanine-Sodium Symporter
   L-alanine [extracellular space] + Sodium [extracellular space] => L-alanine [cytosol] + Sodium [cytosol]
   Genes: WUK_RS15960

19. arbutin transport via PEP:Pyr PTS
   Arbutin [extracellular space] + Phosphoenolpyruvate [cytosol] => Arbutin 6-phosphate [cytosol] + Pyruvate [cytosol]
   Genes: unknown genes and WUK_RS15585 and unknown genes

20. L-arabinose transport via ABC system, EC 3.6.3.17
   L-arabinose [extracellular space] + ATP [cytosol] + H2O [cytosol] => ADP [cytosol] + L-arabinose [cytosol] + H+ [cytosol] + phosphate [cytosol]
   Genes: WUK_RS06015

21. arsenobetaine transport in via ABC system
   Arsenobetaine [extracellular space] + ATP [cytosol] + H2O [cytosol] => ADP [cytosol] + Arsenobetaine [cytosol] + H+ [cytosol] + phosphate [cytosol]
   Genes: WUK_RS16985 and unknown genes

22. arsenobetaine transport in via proton symport
   Arsenobetaine [extracellular space] + H+ [extracellular space] <=> Arsenobetaine [cytosol] + H+ [cytosol]
   Genes: WUK_RS09495 or WUK_RS14155

23. arsenite transport via diffusion
   arsenite [extracellular space] <=> arsenite [cytosol]
   Genes: WUK_RS17330 or WUK_RS11745

24. Arsenate transport via permease
   arsenate [extracellular space] <=> arsenate [cytosol]
   Genes: WUK_RS17330 or WUK_RS11745

25. L-aspartate transport via ABC system, EC 3.6.3.21
   L-aspartate [extracellular space] + ATP [cytosol] + H2O [cytosol] => ADP [cytosol] + L-aspartate [cytosol] + H+ [cytosol] + phosphate [cytosol]
   Genes: WUK_RS14010 and unknown genes

26. L-aspartate reversible transport via proton symport
   L-aspartate [extracellular space] + H+ [extracellular space] <=> L-aspartate [cytosol] + H+ [cytosol]
   Genes: WUK_RS08520

27. Biotin transport via ABC system
   ATP [cytosol] + Biotin [extracellular space] + H2O [cytosol] => ADP [cytosol] + Biotin [cytosol] + H+ [cytosol] + phosphate [cytosol]

28. Benzamide transport via proton symport
   Benzamide [extracellular space] + H+ [extracellular space] <=> Benzamide [cytosol] + H+ [cytosol]

29. beta-glucuronidase reaction product export Benzoate
   benzoate [cytosol] => benzoate [extracellular space]

30. Calcium transport via proton antiport, irreversible
   calcium(2+) [extracellular space] + H+ [cytosol] => calcium(2+) [cytosol] + H+ [extracellular space]

31. cadmium transport out via ABC system, EC 3.6.3.3, 3.6.3.46
   ATP [cytosol] + Cadmium [cytosol] + H2O [cytosol] => ADP [cytosol] + Cadmium [extracellular space] + H+ [cytosol] + phosphate [cytosol]
   Genes: WUK_RS07735 or WUK_RS17240

32. L-cysteinylglycine transport via ABC system
   ATP [cytosol] + L-cysteinylglycine [extracellular space] + H2O [cytosol] => ADP [cytosol] + L-cysteinylglycine [cytosol] + H+ [cytosol] + phosphate [cytosol]
   Genes: (WUK_RS16075 or WUK_RS16105) or (WUK_RS16065 or WUK_RS16115) or (WUK_RS16080 or WUK_RS16110) or WUK_RS08125 or (WUK_RS05895 or WUK_RS16100 or WUK_RS16095 or WUK_RS16085)

33. choline transport via ABC system
   ATP [cytosol] + Choline [extracellular space] + H2O [cytosol] => ADP [cytosol] + Choline [cytosol] + H+ [cytosol] + phosphate [cytosol]
   Genes: (WUK_RS08210 and WUK_RS08215 and WUK_RS08220 and WUK_RS08205) or WUK_RS16980

34. choline transport via proton symport, reversible
   Choline [extracellular space] + H+ [extracellular space] <=> Choline [cytosol] + H+ [cytosol]
   Genes: WUK_RS07475

35. Choline ABC transport
   ATP [cytosol] + Choline sulfate [extracellular space] + H2O [cytosol] => ADP [cytosol] + Choline sulfate [cytosol] + H+ [cytosol] + phosphate [cytosol]
   Genes: WUK_RS08205 and WUK_RS08220 and WUK_RS08215 and WUK_RS08210

36. CO2 Transporter via Diffusion
   CO2 [extracellular space] <=> CO2 [cytosol]

37. cobalt transport in/out via permease (no H+)
   Co2+ [cytosol] <=> Co2+ [extracellular space]
   Genes: WUK_RS08555 or WUK_RS08725

38. L-carnitine transport via ABC system
   ATP [cytosol] + L-Carnitine [extracellular space] + H2O [cytosol] => ADP [cytosol] + L-Carnitine [cytosol] + H+ [cytosol] + phosphate [cytosol]
   Genes: WUK_RS08215 and WUK_RS08210 and WUK_RS08220 and WUK_RS08205

39. Crotono-betaine ABC transport
   ATP [cytosol] + crotonobetaine [extracellular space] + H2O [cytosol] => ADP [cytosol] + crotonobetaine [cytosol] + H+ [cytosol] + phosphate [cytosol]
   Genes: unknown gene and WUK_RS16985 and unknown gene

40. L-cysteine reversible transport via proton symport
   L-cysteine [extracellular space] + H+ [extracellular space] <=> L-cysteine [cytosol] + H+ [cytosol]

41. cytidine transport in via proton symport
   Cytidine [extracellular space] + H+ [extracellular space] => Cytidine [cytosol] + H+ [cytosol]
   Genes: WUK_RS18125

42. Cytidine Transport in via Sodium Symport
   Cytidine [extracellular space] + Sodium [extracellular space] => Cytidine [cytosol] + Sodium [cytosol]
   Genes: WUK_RS05545

43. diacetyl transport out via proton antiport
   Diacetyl [cytosol] + H+ [extracellular space] => Diacetyl [extracellular space] + H+ [cytosol]

44. deoxyadenosine transport in via proton symport reversible
   2-deoxyadenosine [extracellular space] + H+ [extracellular space] <=> 2-deoxyadenosine [cytosol] + H+ [cytosol]
   Genes: unknown gene and WUK_RS18125

45. D-Alanine Transport via Proton Symport
   D-alanine [extracellular space] + H+ [extracellular space] <=> D-alanine [cytosol] + H+ [cytosol]
   Genes: (WUK_RS08255 or WUK_RS12135) or WUK_RS14120 or ((WUK_RS12135 or WUK_RS08255) and unknown gene)

46. deoxycytidine transport in via proton symport reversible
   Deoxycytidine [extracellular space] + H+ [extracellular space] <=> Deoxycytidine [cytosol] + H+ [cytosol]
   Genes: WUK_RS18125

47. Gemcitabine (2,2-difluorodeoxycytidine) Purine nucleoside ABC transporter
   ATP [cytosol] + Gemcitabine [extracellular space] + H2O [cytosol] => ADP [cytosol] + Gemcitabine [cytosol] + H+ [cytosol] + phosphate [cytosol]

48. 2,2-Difluorodeoxyuridine export
   2,2-Difluorodeoxyuridine [cytosol] => 2,2-Difluorodeoxyuridine [extracellular space]

49. deoxyguanosine transport in via proton symport
   Deoxyguanosine [extracellular space] + H+ [extracellular space] => Deoxyguanosine [cytosol] + H+ [cytosol]
   Genes: WUK_RS18125

50. deoxyinosine transport in via proton symport
   Deoxyinosine [extracellular space] + H+ [extracellular space] => Deoxyinosine [cytosol] + H+ [cytosol]
   Genes: WUK_RS18125

51. Deoxyribose transport via ABC system
   ATP [cytosol] + 2-deoxy-D-ribose [extracellular space] + H2O [cytosol] => ADP [cytosol] + 2-deoxy-D-ribose [cytosol] + H+ [cytosol] + phosphate [cytosol]
   Genes: unknown genes and WUK_RS05735 and unknown gene

52. d_Serine transport via proton symport
   H+ [extracellular space] + D-serine [extracellular space] <=> H+ [cytosol] + D-serine [cytosol]
   Genes: WUK_RS12135 or WUK_RS08255

53. deoxyuridine transport in via proton symport
   Deoxyuridine [extracellular space] + H+ [extracellular space] => Deoxyuridine [cytosol] + H+ [cytosol]
   Genes: WUK_RS18125

54. D-Lactate Transport via Proton Symport
   H+ [extracellular space] + D-lactate [extracellular space] <=> H+ [cytosol] + D-lactate [cytosol]

55. ethanol reversible transport via proton symport
   Ethanol [extracellular space] + H+ [extracellular space] <=> Ethanol [cytosol] + H+ [cytosol]

56. Fucose 1-phosphate transport via phosphate antiport
   L-Fucose 1-phosphate [extracellular space] + 2 phosphate [cytosol] <=> L-Fucose 1-phosphate [cytosol] + 2 phosphate [extracellular space]
   Genes: WUK_RS05975

57. iron (II) transport via ABC system
   ATP [cytosol] + Fe2+ [extracellular space] + H2O [cytosol] => ADP [cytosol] + Fe2+ [cytosol] + H+ [cytosol] + phosphate [cytosol]
   Genes: WUK_RS07620 or WUK_RS07770

58. iron (III) transport via ABC system, EC 3.6.3.30
   ATP [cytosol] + Fe3+ [extracellular space] + H2O [cytosol] => ADP [cytosol] + Fe3+ [cytosol] + H+ [cytosol] + phosphate [cytosol]

59. iron III transport
   Fe3+ [extracellular space] => Fe3+ [cytosol]
   Genes: WUK_RS05400 and WUK_RS05405

60. Ferrichrome transport via ABC module
   ATP [cytosol] + Ferrichrome [extracellular space] + H2O [cytosol] => ADP [cytosol] + Ferrichrome [cytosol] + H+ [cytosol] + phosphate [cytosol]
   Genes: (WUK_RS16920 and (WUK_RS16925 or WUK_RS16930) and WUK_RS16915) or unknown genes and WUK_RS17485 and unknown gene) or (WUK_RS09540 and WUK_RS09545) or (WUK_RS09535 or WUK_RS06455 or WUK_RS15820)

61. iron (III) dicitrate transport via ABC system
   ATP [cytosol] + 2 Citrate [extracellular space] + Fe3+ [extracellular space] + H2O [cytosol] => ADP [cytosol] + 2 Citrate [cytosol] + Fe3+ [cytosol] + H+ [cytosol] + phosphate [cytosol]
   Genes: WUK_RS17680

62. formate transport in via proton symport
   Formate [extracellular space] + H+ [extracellular space] <=> Formate [cytosol] + H+ [cytosol]
   Genes: WUK_RS08430 or WUK_RS05585

63. D-fructose transport via PEP:Pyr PTS
   D-Fructose [extracellular space] + Phosphoenolpyruvate [cytosol] => D-Fructose 1-phosphate [cytosol] + Pyruvate [cytosol]
   Genes: WUK_RS17090 and unknown gene and WUK_RS17090 and WUK_RS17090 and WUK_RS15585

64. Glucose-6-phosphate transport via phosphate antiport
   D-Glucose 6-phosphate [extracellular space] + 2 phosphate [cytosol] => D-Glucose 6-phosphate [cytosol] + 2 phosphate [extracellular space]
   Genes: WUK_RS05975

65. Galactitol transport via PEP:Pyr PTS
   galactitol [extracellular space] + Phosphoenolpyruvate [cytosol] => Galactitol 1-phosphate [cytosol] + Pyruvate [cytosol]
   Genes: WUK_RS05850 and WUK_RS15585 and WUK_RS05855 and unknown gene and WUK_RS05860

66. D-galactose transport via ABC system, EC 3.6.3.17
   ATP [cytosol] + D-Galactose [extracellular space] + H2O [cytosol] => ADP [cytosol] + D-Galactose [cytosol] + H+ [cytosol] + phosphate [cytosol]

67. D-glucosamine transport via PEP:Pyr PTS
   D-Glucosamine [extracellular space] + Phosphoenolpyruvate [cytosol] => D-Glucosamine 6-phosphate [cytosol] + Pyruvate [cytosol]
   Genes: WUK_RS15585 and unknown gene

68. gbbtn[c] ABC transport
   ATP [cytosol] + gamma-butyrobetaine [extracellular space] + H2O [cytosol] => ADP [cytosol] + gamma-butyrobetaine [cytosol] + H+ [cytosol] + phosphate [cytosol]
   Genes: unknown gene and WUK_RS16985 and unknown gene

69. D-gluconate transport via proton symport, reversible
   D-gluconate [extracellular space] + H+ [extracellular space] <=> D-gluconate [cytosol] + H+ [cytosol]
   Genes: WUK_RS08005

70. D-glucose transport via ABC system, EC 3.6.3.17
   ATP [cytosol] + D-glucose [extracellular space] + H2O [cytosol] => ADP [cytosol] + D-glucose [cytosol] + H+ [cytosol] + phosphate [cytosol]
   Genes: WUK_RS06015

71. D-glucose transport via PEP:Pyr PTS
   D-glucose [extracellular space] + Phosphoenolpyruvate [cytosol] => D-Glucose 6-phosphate [cytosol] + Pyruvate [cytosol]
   Genes: ((WUK_RS06090 or WUK_RS07830) and (WUK_RS13815 or WUK_RS07830 or WUK_RS06090) and (WUK_RS07830 or WUK_RS06090)) or ((WUK_RS07830 or WUK_RS13815 or WUK_RS06090) and (WUK_RS07830 or WUK_RS06090) and WUK_RS15585 and unknown gene and (WUK_RS07830 or WUK_RS06090)) or (WUK_RS05870 and WUK_RS05870)

72. L-glutamine transport via ABC system, EC 3.6.3.21
   ATP [cytosol] + L-glutamine [extracellular space] + H2O [cytosol] => ADP [cytosol] + L-glutamine [cytosol] + H+ [cytosol] + phosphate [cytosol]
   Genes: 1169255.3.1364_24.peg or 1169255.3.1922_25.peg

73. L-glutamate transport via ABC system, EC 3.6.3.21
   ATP [cytosol] + L-glutamate [extracellular space] + H2O [cytosol] => ADP [cytosol] + L-glutamate [cytosol] + H+ [cytosol] + phosphate [cytosol]
   Genes: unknown genes and WUK_RS14010) or WUK_RS11290

74. L-glutamate transport via proton symport, reversible
   L-glutamate [extracellular space] + H+ [extracellular space] <=> L-glutamate [cytosol] + H+ [cytosol]
   Genes: WUK_RS08520

75. Glycyl-L-asparagine transport via ABC system
   ATP [cytosol] + Glycyl-L-asparagine [extracellular space] + H2O [cytosol] => ADP [cytosol] + Glycyl-L-asparagine [cytosol] + H+ [cytosol] + phosphate [cytosol]
   Genes: (WUK_RS16075 or WUK_RS16105) or (WUK_RS16065 or WUK_RS16115) or (WUK_RS16080 or WUK_RS16110) or WUK_RS08125 or (WUK_RS16085 or WUK_RS16100 or WUK_RS05895 or WUK_RS16095)

76. Glycyl-L-aspartate transport via ABC system
   ATP [cytosol] + Glycyl-L-aspartate [extracellular space] + H2O [cytosol] => ADP [cytosol] + Glycyl-L-aspartate [cytosol] + H+ [cytosol] + phosphate [cytosol]
   Genes: (WUK_RS16105 or WUK_RS16075) or (WUK_RS16065 or WUK_RS16115) or (WUK_RS16080 or WUK_RS16110) or WUK_RS08125 or (WUK_RS16095 or WUK_RS16100 or WUK_RS05895 or WUK_RS16085)

77. Glycine betaine transport via ABC system
   ATP [cytosol] + glycine betaine [extracellular space] + H2O [cytosol] => ADP [cytosol] + glycine betaine [cytosol] + H+ [cytosol] + phosphate [cytosol]
   Genes: (unknown gene and WUK_RS16985 and unknown gene) or WUK_RS16985

78. Glycine betaine transport via proton symport, reversible
   glycine betaine [extracellular space] + H+ [extracellular space] <=> glycine betaine [cytosol] + H+ [cytosol]
   Genes: WUK_RS09495 or WUK_RS14155

79. glycerol-3-phosphate transport in via proton symport irreversible
   Glycerol 3-phosphate [extracellular space] + H+ [extracellular space] => Glycerol 3-phosphate [cytosol] + H+ [cytosol]
   Genes: WUK_RS05430

80. Gly-Cys ABC transporter
   ATP [cytosol] + Gly-Cys [extracellular space] + H2O [cytosol] => ADP [cytosol] + Gly-Cys [cytosol] + H+ [cytosol] + phosphate [cytosol]
   Genes: (WUK_RS16075 or WUK_RS16105) or (WUK_RS16065 or WUK_RS16115) or (WUK_RS16080 or WUK_RS16110) or WUK_RS08125 or (WUK_RS16100 or WUK_RS05895 or WUK_RS16095 or WUK_RS16085)

81. Glycerol Transport via Channel
   Glycerol [cytosol] <=> Glycerol [extracellular space]
   Genes: WUK_RS14545

82. Glycyl-L-glutamine transport via ABC system
   ATP [cytosol] + Glycyl-L-glutamine [extracellular space] + H2O [cytosol] => ADP [cytosol] + Glycyl-L-glutamine [cytosol] + H+ [cytosol] + phosphate [cytosol]
   Genes: (WUK_RS16075 or WUK_RS16105) or (WUK_RS16065 or WUK_RS16115) or (WUK_RS16110 or WUK_RS16080) or WUK_RS08125 or (WUK_RS16095 or WUK_RS05895 or WUK_RS16100 or WUK_RS16085)

83. Glycyl-L-glutamate transport via ABC system
   ATP [cytosol] + Glycyl-L-glutamate [extracellular space] + H2O [cytosol] => ADP [cytosol] + Glycyl-L-glutamate [cytosol] + H+ [cytosol] + phosphate [cytosol]
   Genes: (WUK_RS16075 or WUK_RS16105) or (WUK_RS16115 or WUK_RS16065) or (WUK_RS16080 or WUK_RS16110) or WUK_RS08125 or (WUK_RS16085 or WUK_RS16095 or WUK_RS05895 or WUK_RS16100)

84. Transport of Glycylleucine by the Apical Pept1 Amino Acid Transporters
   Glycylleucine [extracellular space] + H+ [extracellular space] => Glycylleucine [cytosol] + H+ [cytosol]
   Genes: (WUK_RS16075 or WUK_RS16105) or (WUK_RS16115 or WUK_RS16065) or (WUK_RS16110 or WUK_RS16080) or WUK_RS08125 or (WUK_RS16095 or WUK_RS16100 or WUK_RS05895 or WUK_RS16085)

85. Glycyl-L-methionine transport via ABC system
   ATP [cytosol] + Glycyl-L-methionine [extracellular space] + H2O [cytosol] => ADP [cytosol] + Glycyl-L-methionine [cytosol] + H+ [cytosol] + phosphate [cytosol]
   Genes: (WUK_RS16075 or WUK_RS16105) or (WUK_RS16065 or WUK_RS16115) or (WUK_RS16080 or WUK_RS16110) or WUK_RS08125 or (WUK_RS16085 or WUK_RS16100 or WUK_RS05895 or WUK_RS16095)

86. Glycyl-L-phenylalanine transport via ABC system
   ATP [cytosol] + Glycylphenylalanine [extracellular space] + H2O [cytosol] => ADP [cytosol] + Glycylphenylalanine [cytosol] + H+ [cytosol] + phosphate [cytosol]
   Genes: (WUK_RS16105 or WUK_RS16075) or (WUK_RS16065 or WUK_RS16115) or (WUK_RS16110 or WUK_RS16080) or WUK_RS08125 or (WUK_RS16085 or WUK_RS16100 or WUK_RS05895 or WUK_RS16095)